AGORA2 Streptococcus pneumoniae R6: Propanoate metabolism
Organism: Streptococcus pneumoniae R6
4 reactions and 5 genes.

reaction | equation | compartment | EC | gene rule | PMID
Acetoacetyl Coenzyme A:Acetate Coa-Transferase | Acetoacetate + ATP + CoA -> Acetoacetyl-CoA + AMP + Diphosphate | cytosol | 6.2.1.16 | unknown gene and spr0966 | -
2-Oxobutanoate formate lyase | 2-Oxobutanoate + CoA -> Formate + Propanoyl-CoA | cytosol | 2.3.1.54 | spr0415 or spr0232 | -
Phosphate acetyltransferase | phosphate + Propanoyl-CoA -> CoA + Propanoyl phosphate | cytosol | 2.3.1.8 | spr1007 | -
Propionate kinase | ADP + Propanoyl phosphate <-> ATP + Propionate | cytosol | 2.7.2.1 | spr1854 | -